Pentose and glucuronate interconversions in Enterobacter cloacae
Subsystem of 550.0 (lanl/friendlyNets), a genome-scale metabolic model of Enterobacter cloacae. It holds 19 reactions and 19 genes.
The model file names no subsystems; reactions are grouped by the subsystem or pathway that their identifiers have in BiGG, VMH, KEGG or MetaCyc, so a group may be only a fragment of its pathway.

1. ATP:D-ribulose 5-phosphotransferase, EC 2.7.1.16, 2.7.1.47
   D-Ribulose + ATP => ADP + H+ + D-Ribulose5-phosphate  (cytosol)
   Genes: UYT29084.1

2. 5-Dehydro-4-deoxy-D-glucuronate ketol-isomerase, EC 5.3.1.17
   5-Dehydro-4-deoxy-D-glucuronate <=> 2,5-Diketo-3-deoxy-D-gluconate  (cytosol)
   Genes: UYT30556.1

3. 2-Dehydro-3-deoxy-D-gluconate:NAD+ 5-oxidoreductase, EC 1.1.1.125, 1.1.1.127
   2-keto-3-deoxygluconate + NAD <=> NADH + H+ + 2,5-Diketo-3-deoxy-D-gluconate  (cytosol)
   Genes: UYT30557.1

4. L-Arabinose aldose-ketose-isomerase, EC 5.3.1.4
   L-Arabinose <=> L-Ribulose  (cytosol)
   Genes: UYT30784.1

5. ATP:L-ribulose 5-phosphotransferase, EC 2.7.1.16
   ATP + L-Ribulose => ADP + H+ + L-ribulose-5-phosphate  (cytosol)
   Genes: UYT29084.1

6. L-ribulose-5-phosphate 4-epimerase, EC 5.1.3.4
   L-ribulose-5-phosphate <=> D-Xylulose5-phosphate  (cytosol)
   Genes: UYT29085.1

7. D-xylose aldose-ketose-isomerase, EC 5.3.1.5
   Xylose <=> D-Lyxulose  (cytosol)
   Genes: UYT30803.1

8. ATP:D-xylulose 5-phosphotransferase, EC 2.7.1.17
   D-Lyxulose + ATP => D-Xylulose5-phosphate + ADP + H+  (cytosol)
   Genes: UYT29542.1

9. UTP:alpha-D-glucose-1-phosphate uridylyltransferase, EC 2.7.7.9
   UTP + Glucose-1-phosphate => PPi + UDP-glucose  (cytosol)
   Genes: UYT26945.1 or UYT27264.1

10. UDP-glucose:NAD+ 6-oxidoreductase, EC 1.1.1.22
   UDP-glucose + H2O + 2 NAD <=> UDPglucuronate + 2 NADH + 3 H+  (cytosol)
   Genes: UYT26958.1

11. D-Galacturonate aldose-ketose-isomerase, EC 5.3.1.12
   D-Galacturonate <=> D-Tagaturonate  (cytosol)
   Genes: UYT30242.1

12. D-Altronate:NAD+ 3-oxidoreductase, EC 1.1.1.58
   D-Altronate + NAD <=> NADH + H+ + D-Tagaturonate  (cytosol)
   Genes: UYT27530.1

13. D-Galacturonate aldose-ketose-isomerase, EC 5.3.1.12
   galacturonate <=> D-Tagaturonate  (cytosol)
   Genes: UYT30242.1

14. ATP:L-xylulose 1-phosphotransferase, EC 2.7.1.5
   L-Lyxulose + ATP => L-Xylulose 1-phosphate + ADP + H+  (cytosol)
   Genes: UYT29787.1

15. D-altronate hydro-lyase (2-dehydro-3-deoxy-D-gluconate-forming), EC 4.2.1.7
   D-Altronate => H2O + 2-keto-3-deoxygluconate  (cytosol)
   Genes: UYT30243.1

16. D-Mannonate:NAD+ 5-oxidoreductase, EC 1.1.1.57
   D-Mannonate + NAD <=> D-Fructuronate + NADH + H+  (cytosol)
   Genes: UYT26846.1 or UYT27692.1

17. D-glucuronate aldose-ketose-isomerase, EC 5.3.1.12
   Glucuronate <=> D-Fructuronate  (cytosol)
   Genes: UYT30242.1

18. D-mannonate hydro-lyase, EC 4.2.1.8
   D-Mannonate => H2O + 2-keto-3-deoxygluconate  (cytosol)
   Genes: UYT27695.1 or UYT26847.1

19. L-lyxose aldose-ketose-isomerase, EC 5.3.1.-
   L-Lyxulose <=> L-Lyxose  (cytosol)
   Genes: UYT29786.1